One subsystem of Path2Models BMID000000141262, a genome-scale metabolic model of Zymomonas mobilis subsp. mobilis (strain ATCC 31821 / ZM4 / CP4): 14 reactions and 10 genes.
The model assigns no subsystems; reactions are grouped by the KEGG pathway of their KEGG reaction, so a group may be only a fragment of its pathway. Arrows are two-way because the pipeline did not curate directions.

- H(+) + UDP-N-acetylmuramoyl-L-alanyl-D-glutamyl-6-carboxy-L-lysyl-D-alanyl-D-alanine + ADP + phosphate ⇌ UDP-N-acetylmuramoyl-L-alanyl-D-gamma-glutamyl-meso-2,6-diaminoheptanedioate(4-) + ATP + D-alanyl-D-alanine in the intracellular. UDP-N-acetylmuramoyl-L-alanyl-D-glutamyl-meso-2,6-diaminoheptanedioate:D-alanyl-D-alanine ligase(ADP-forming) (EC 6.3.2.10, 6.3.2.15), encoded by ZMO0827.
- H(+) + D-alanyl-D-alanine + ADP + phosphate ⇌ 2 D-alanine zwitterion + ATP in the intracellular. D-alanine:D-alanine ligase (ADP-forming) (EC 6.3.2.4), encoded by ZMO0834.
- H(+) + ADP + UDP-N-acetyl-alpha-D-muramoyl-L-alanyl-gamma-D-glutamyl-L-lysyl-D-alanyl-D-alanine + phosphate ⇌ ATP + D-alanyl-D-alanine + UDP-N-acetylmuramoyl-L-alanyl-D-gamma-glutamyl-L-lysine(3-) in the intracellular. UDP-N-acetylmuramoyl-L-alanyl-D-glutamyl-L-lysine:alanyl-D-alanine ligase (ADP-forming) (EC 6.3.2.10), encoded by ZMO0827.
- H(+) + UDP-N-acetylmuramoyl-L-alanyl-D-gamma-glutamyl-meso-2,6-diaminoheptanedioate(4-) + ADP + phosphate ⇌ ATP + meso-2,6-diaminopimelic acid dizwitterion + UDP-N-acetylmuramoyl-L-alanyl-D-glutamate(4-) in the intracellular. UDP-N-acetylmuramoyl-L-alanyl-D-glutamate:(L)-meso-2,6-diaminoheptanedioate gamma-ligase (ADP-forming) (EC 6.3.2.13), encoded by ZMO0826.
- H(+) + ADP + phosphate + UDP-N-acetylmuramoyl-L-alanyl-D-glutamate(4-) ⇌ UDP-N-acetylmuramoyl-L-alaninate(3-) + ATP + D-glutamate in the intracellular. UDP-N-acetylmuramoyl-L-alanine:D-glutamate ligase(ADP-forming) (EC 6.3.2.9), encoded by ZMO0829.
- H(+) + UDP-N-acetylmuramoyl-L-alaninate(3-) + ADP + phosphate ⇌ ATP + L-alanine zwitterion + UDP-N-acetyl-alpha-D-muramate in the intracellular. UDP-N-acetylmuramate:L-alanine ligase (ADP-forming) (EC 6.3.2.8), encoded by ZMO0832.
- H(+) + NADH(2-) + UDP-N-acetyl-3-O-(1-carboxylatovinyl)-alpha-D-glucosamine ⇌ UDP-N-acetyl-alpha-D-muramate + NAD(+) in the intracellular. UDP-N-acetylmuramate:NADP+ oxidoreductase (EC 1.1.1.158), encoded by ZMO0833.
- H(+) + UDP-N-acetyl-3-O-(1-carboxylatovinyl)-alpha-D-glucosamine + NADPH ⇌ NADP(+) + UDP-N-acetyl-alpha-D-muramate in the intracellular. UDP-N-acetylmuramate:NADP+ oxidoreductase (EC 1.1.1.158), encoded by ZMO0833.
- H2O + Undecaprenyl diphosphate ⇌ H(+) + ditrans,octacis-undecaprenyl phosphate + phosphate in the intracellular. undecaprenyl-diphosphate phosphohydrolase (EC 3.6.1.27), encoded by ZMO1115.
- undecaprenyldiphosphonato-N-acetylmuramoyl-L-alanyl-D-gamma-glutamyl-L-lysyl-D-alanyl-D-alanine + UMP(2-) ⇌ UDP-N-acetyl-alpha-D-muramoyl-L-alanyl-gamma-D-glutamyl-L-lysyl-D-alanyl-D-alanine + ditrans,octacis-undecaprenyl phosphate in the intracellular. UDPMurAc(oyl-L-Ala-D-gamma-Glu-L-Lys-D-Ala-D-Ala):undecaprenyl-phosphate phospho-N-acetylmuramoyl-pentapeptide-transferase (EC 2.7.8.13), encoded by ZMO0828.
- UDP-N-acetylmuramoyl-L-alanyl-D-glutamyl-6-carboxy-L-lysyl-D-alanyl-D-alanine + ditrans,octacis-undecaprenyl phosphate ⇌ N-acetylmuramoyl-L-alanyl-D-glutamyl-meso-2,6-diaminopimelyl-D-alanyl-D-alanine-diphosphoundecaprenol + UMP(2-) in the intracellular. UDP-N-acetylmuramoyl-L-alanyl-gamma-D-glutamyl-meso-2,6-diaminopimeloyl-D-alanyl-D-alanine:undecaprenyl-phosphate phospho-N-acetylmuramoyl-pentapeptide-transferase (EC 2.7.8.13), encoded by ZMO0828.
- H(+) + N-acetylmuramoyl-L-alanyl-D-glutamyl-meso-2,6-diaminopimelyl-D-alanyl-D-alanine-diphosphoundecaprenyl-N-acetylglucosamine + UDP ⇌ N-acetylmuramoyl-L-alanyl-D-glutamyl-meso-2,6-diaminopimelyl-D-alanyl-D-alanine-diphosphoundecaprenol + UDP-N-acetyl-alpha-D-glucosamine(2-) in the intracellular. UDP-N-acetyl-D-glucosamine:undecaprenyl-diphospho-N-acetylmuramoyl-L-alanyl-gamma-D-glutamyl-meso-2,6-diaminopimeloyl-D-alanyl-D-alanine 4-beta-N-acetylglucosaminlytransferase (EC 2.4.1.227), encoded by ZMO0831.
- UDP-N-acetyl-alpha-D-glucosamine(2-) + phosphoenolpyruvate ⇌ UDP-N-acetyl-3-O-(1-carboxylatovinyl)-alpha-D-glucosamine + phosphate in the intracellular. Phosphoenolpyruvate:UDP-N-acetyl-D-glucosamine 1-carboxyvinyl-transferase (EC 2.5.1.7), encoded by ZMO1724.
- H(+) + undecaprenyldiphosphonato-N-acetyl-(N-acetylglucosaminyl)muramoyl-L-alanyl-gamma-D-glutamyl-L-lysyl-D-alanyl-D-alanine + UDP ⇌ undecaprenyldiphosphonato-N-acetylmuramoyl-L-alanyl-D-gamma-glutamyl-L-lysyl-D-alanyl-D-alanine + UDP-N-acetyl-alpha-D-glucosamine(2-) in the intracellular. UDP-N-acetyl-D-glucosamine:N-acetyl-alpha-D-muramyl(oyl-L-Ala-gamma-D-Glu-L-Lys-D-Ala-D-Ala)-diphosphoundecaprenol 4-beta-N-acetylglucosaminlytransferase (EC 2.4.1.227), encoded by ZMO0831.

Subsystem: Peptidoglycan biosynthesis